A KEGG organism pathway
Organism: Enterobacter sp. YSU (Prokaryotes > Bacteria > Enterobacteria > Enterobacter)
Genes are placed on KEGG's reference pathway by orthology. The organism may not use every step.
Only part of this genome's gene assignments is listed here. (part 2 of 2)

## Reaction sequence 9 (genes listed for only part of it)
(4) 5-Amino-6-(5'-phospho-D-ribitylamino)uracil => 5-Amino-6-(1-D-ribitylamino)uracil. 5-Amino-6-(5'-phospho-D-ribitylamino)uracil + H2O <=> 5-Amino-6-(1-D-ribitylamino)uracil + Orthophosphate (R07280, EC 3.1.3.104). Catalysed by FMN hydrolase / 5-amino-6-(5-phospho-D-ribitylamino)uracil phosphatase: yigB (H2Z33_06805).
(5) New starting compound: D-Ribulose 5-phosphate => L-3,4-Dihydroxybutan-2-one 4-phosphate. D-Ribulose 5-phosphate <=> L-3,4-Dihydroxybutan-2-one 4-phosphate + Formate (R07281, EC 4.1.99.12). Catalysed by 3,4-dihydroxy 2-butanone 4-phosphate synthase: ribB (H2Z33_11875).
(6) 5-Amino-6-(1-D-ribitylamino)uracil + L-3,4-Dihydroxybutan-2-one 4-phosphate => 6,7-Dimethyl-8-(D-ribityl)lumazine. 5-Amino-6-(1-D-ribitylamino)uracil + L-3,4-Dihydroxybutan-2-one 4-phosphate <=> 6,7-Dimethyl-8-(D-ribityl)lumazine + 2 H2O + Orthophosphate (R04457, EC 2.5.1.78). Catalysed by 6,7-dimethyl-8-ribityllumazine synthase: ribE (H2Z33_02775).
(7) 6,7-Dimethyl-8-(D-ribityl)lumazine => Riboflavin. Reaction R00066.
(8) Riboflavin => FMN. Reaction R00549.
(9) FMN => FAD. Reaction R00161.

## Reaction sequence 10
(1) L-Glutamine => Carbamoyl phosphate. 2 ATP + L-Glutamine + HCO3- + H2O <=> 2 ADP + Orthophosphate + L-Glutamate + Carbamoyl phosphate (R00575, EC 6.3.5.5). Catalysed by carbamoyl-phosphate synthase large subunit: carB (H2Z33_04530); carbamoyl-phosphate synthase small subunit: carA (H2Z33_04535).
(2) Carbamoyl phosphate => N-Carbamoyl-L-aspartate. Carbamoyl phosphate + L-Aspartate <=> Orthophosphate + N-Carbamoyl-L-aspartate (R01397, EC 2.1.3.2). Catalysed by aspartate carbamoyltransferase catalytic subunit: pyrB (H2Z33_05415); aspartate carbamoyltransferase regulatory subunit: pyrI (H2Z33_05420).
(3) N-Carbamoyl-L-aspartate => (S)-Dihydroorotate. (S)-Dihydroorotate + H2O <=> N-Carbamoyl-L-aspartate (R01993, EC 3.5.2.3). Catalysed by dihydroorotase: H2Z33_05515.
(4) (S)-Dihydroorotate => Orotate. (S)-Dihydroorotate + Quinone <=> Orotate + Hydroquinone (R01868, EC 1.3.5.2). Catalysed by dihydroorotate dehydrogenase: pyrD (H2Z33_22900).
(5) Orotate + 5-Phospho-alpha-D-ribose 1-diphosphate => Orotidine 5'-phosphate. Orotidine 5'-phosphate + Diphosphate <=> Orotate + 5-Phospho-alpha-D-ribose 1-diphosphate (R01870, EC 2.4.2.10). Catalysed by orotate phosphoribosyltransferase: pyrE (H2Z33_07135).
(6) Orotidine 5'-phosphate => UMP. Orotidine 5'-phosphate <=> UMP + CO2 (R00965, EC 4.1.1.23). Catalysed by orotidine-5'-phosphate decarboxylase: pyrF (H2Z33_18755).

## Reaction sequence 11
(1) UMP <=> UDP. ATP + UMP <=> ADP + UDP (R00158, EC 2.7.4.22). Catalysed by uridylate kinase: pyrH (H2Z33_03885).
(2) UDP <=> UTP. ATP + UDP <=> ADP + UTP (R00156, EC 2.7.4.6). Catalysed by nucleoside-diphosphate kinase: ndk (H2Z33_14935).
(3) UTP => CTP. ATP + UTP + Ammonia <=> ADP + Orthophosphate + CTP (R00571, EC 6.3.4.2). Catalysed by CTP synthase: pyrG (H2Z33_13445). Alternatively: ATP + UTP + L-Glutamine + H2O <=> ADP + Orthophosphate + CTP + L-Glutamate (R00573, EC 6.3.4.2). Catalysed by CTP synthase: pyrG.
(4) CTP <=> CDP. ATP + CDP <=> ADP + CTP (R00570, EC 2.7.4.6). Catalysed by nucleoside-diphosphate kinase: ndk.

## Reaction sequence 12
(1) L-Aspartate => Iminoaspartate. L-Aspartate + Oxygen <=> Iminoaspartate + Hydrogen peroxide (R00481, EC 1.4.3.16). Catalysed by L-aspartate oxidase: nadB (H2Z33_14670).
(2) Iminoaspartate => Quinolinate. Quinolinate + 2 H2O + Orthophosphate <=> Iminoaspartate + Glycerone phosphate (R04292, EC 2.5.1.72). Catalysed by quinolinate synthase: nadA (H2Z33_01115).
(3) Quinolinate => Nicotinate D-ribonucleotide. Nicotinate D-ribonucleotide + Diphosphate + CO2 <=> Quinolinate + 5-Phospho-alpha-D-ribose 1-diphosphate (R03348, EC 2.4.2.19). Catalysed by nicotinate-nucleotide pyrophosphorylase (carboxylating): nadC (H2Z33_04215).
(4) Nicotinate D-ribonucleotide => Deamino-NAD+. ATP + Nicotinate D-ribonucleotide <=> Diphosphate + Deamino-NAD+ (R03005, EC 2.7.7.18). Catalysed by nicotinate-nucleotide adenylyltransferase: nadD (H2Z33_01535).
(5) Deamino-NAD+ => NAD+. ATP + Deamino-NAD+ + Ammonia <=> AMP + Diphosphate + NAD+ (R00189, EC 6.3.1.5). Catalysed by NAD+ synthase: nadE (H2Z33_21760).

## Reaction sequence 13
(1) Pimeloyl-[acyl-carrier protein] => 8-Amino-7-oxononanoate. Pimeloyl-[acyl-carrier protein] + L-Alanine <=> 8-Amino-7-oxononanoate + Acyl-carrier protein + CO2 (R10124, EC 2.3.1.47). Catalysed by 8-amino-7-oxononanoate synthase: bioF (H2Z33_00980).
(2) New starting compound: Pimeloyl-CoA => 8-Amino-7-oxononanoate. Pimeloyl-CoA + L-Alanine <=> 8-Amino-7-oxononanoate + CoA + CO2 (R03210, EC 2.3.1.47). Catalysed by 8-amino-7-oxononanoate synthase: bioF.
(3) 8-Amino-7-oxononanoate => 7,8-Diaminononanoate. S-Adenosyl-L-methionine + 8-Amino-7-oxononanoate <=> S-Adenosyl-4-methylthio-2-oxobutanoate + 7,8-Diaminononanoate (R03231, EC 2.6.1.62). Catalysed by adenosylmethionine---8-amino-7-oxononanoate aminotransferase: bioA (H2Z33_00990).
(4) 7,8-Diaminononanoate => Dethiobiotin. ATP + 7,8-Diaminononanoate + CO2 <=> ADP + Orthophosphate + Dethiobiotin (R03182, EC 6.3.3.3). Catalysed by dethiobiotin synthetase: bioD (H2Z33_00970), bioD (H2Z33_20565).
(5) Dethiobiotin => Biotin. Dethiobiotin + Sulfur donor + 2 S-Adenosyl-L-methionine + 2 e- + 2 H+ <=> Biotin + 2 L-Methionine + 2 5'-Deoxyadenosine (R01078, EC 2.8.1.6). Catalysed by biotin synthase: bioB (H2Z33_00985).

## Reaction sequence 14 (genes listed for only part of it)
(1) L-Valine <=> 3-Methyl-2-oxobutanoic acid. L-Valine + 2-Oxoglutarate <=> 3-Methyl-2-oxobutanoic acid + L-Glutamate (R01214, EC 2.6.1.42). Catalysed by branched-chain amino acid aminotransferase: ilvE (H2Z33_08595).
(2) 3-Methyl-2-oxobutanoic acid => 2-Dehydropantoate. 5,10-Methylenetetrahydrofolate + 3-Methyl-2-oxobutanoic acid + H2O <=> Tetrahydrofolate + 2-Dehydropantoate (R01226, EC 2.1.2.11). Catalysed by 3-methyl-2-oxobutanoate hydroxymethyltransferase: panB (H2Z33_04045).
(3) 2-Dehydropantoate => (R)-Pantoate. Reaction R02472.
(4) New starting compound: L-Aspartate => beta-Alanine. L-Aspartate <=> beta-Alanine + CO2 (R00489, EC 4.1.1.11). Catalysed by aspartate 1-decarboxylase: panD (H2Z33_04055).
(5) (R)-Pantoate + beta-Alanine => Pantothenate. ATP + (R)-Pantoate + beta-Alanine <=> AMP + Diphosphate + Pantothenate (R02473, EC 6.3.2.1). Catalysed by pantoate--beta-alanine ligase: panC (H2Z33_04050).

## Reaction sequence 15
(1) Octanoyl-[acp] => [Lipoyl-carrier protein E2]-N6-octanoyl-L-lysine. Octanoyl-[acp] + Lipoyl-carrier protein E2 <=> [Lipoyl-carrier protein E2]-N6-octanoyl-L-lysine + Acyl-carrier protein (R12427, EC 2.3.1.181). Catalysed by lipoyl(octanoyl) transferase: lipB (H2Z33_01575).
(2) [Lipoyl-carrier protein E2]-N6-octanoyl-L-lysine => Enzyme N6-(dihydrolipoyl)lysine. [Lipoyl-carrier protein E2]-N6-octanoyl-L-lysine + [Fe-S] cluster scaffold protein carrying a [4Fe-4S]2+ cluster + 2 S-Adenosyl-L-methionine + 2 Reduced [2Fe-2S] ferredoxin + 8 H+ <=> Enzyme N6-(dihydrolipoyl)lysine + [Fe-S] cluster scaffold protein + 2 Hydrogen sulfide + 4 Fe2+ + 2 L-Methionine + 2 5'-Deoxyadenosine + 2 Oxidized [2Fe-2S] ferredoxin (R12423, EC 2.8.1.8). Catalysed by lipoyl synthase: lipA (H2Z33_01585).
(3) From the substrate of step 1: Octanoyl-[acp] => [Glycine cleavage system H]-N6-octanoyl-L-lysine. Octanoyl-[acp] + Glycine cleavage system H <=> [Glycine cleavage system H]-N6-octanoyl-L-lysine + Acyl-carrier protein (R12428, EC 2.3.1.181). Catalysed by lipoyl(octanoyl) transferase: lipB.
(4) [Glycine cleavage system H]-N6-octanoyl-L-lysine => Dihydrolipoylprotein. [Glycine cleavage system H]-N6-octanoyl-L-lysine + [Fe-S] cluster scaffold protein carrying a [4Fe-4S]2+ cluster + 2 S-Adenosyl-L-methionine + 2 Reduced [2Fe-2S] ferredoxin + 8 H+ <=> Dihydrolipoylprotein + [Fe-S] cluster scaffold protein + 2 Hydrogen sulfide + 4 Fe2+ + 2 L-Methionine + 2 5'-Deoxyadenosine + 2 Oxidized [2Fe-2S] ferredoxin (R12424, EC 2.8.1.8). Catalysed by lipoyl synthase: lipA.

## Reaction sequence 16 (genes listed for only part of it)
(1) IMP => N6-(1,2-Dicarboxyethyl)-AMP. Reaction R01135.
(2) N6-(1,2-Dicarboxyethyl)-AMP => AMP. N6-(1,2-Dicarboxyethyl)-AMP <=> Fumarate + AMP (R01083, EC 4.3.2.2). Catalysed by adenylosuccinate lyase: purB (H2Z33_22065).
(3) AMP => ADP. ATP + AMP <=> 2 ADP (R00127, EC 2.7.4.3). Catalysed by adenylate kinase: adk (H2Z33_02370).
(4) ADP => ATP. ATP + NDP <=> ADP + Nucleoside triphosphate (R00331, EC 2.7.4.6). Catalysed by nucleoside-diphosphate kinase: ndk.

## Reaction sequence 17 (genes listed for only part of it)
(1) Pantothenate => D-4'-Phosphopantothenate. ATP + Pantothenate <=> ADP + D-4'-Phosphopantothenate (R03018, EC 2.7.1.33). Catalysed by type I pantothenate kinase: coaA (H2Z33_06560).
(2) D-4'-Phosphopantothenate => (R)-4'-Phosphopantothenoyl-L-cysteine. Reaction R04230 or R04231.
(3) (R)-4'-Phosphopantothenoyl-L-cysteine => Pantetheine 4'-phosphate. Reaction R03269.
(4) Pantetheine 4'-phosphate => Dephospho-CoA. ATP + Pantetheine 4'-phosphate <=> Diphosphate + Dephospho-CoA (R03035, EC 2.7.7.3). Catalysed by pantetheine-phosphate adenylyltransferase: coaD (H2Z33_07095).
(5) Dephospho-CoA => CoA. ATP + Dephospho-CoA <=> ADP + CoA (R00130, EC 2.7.1.24). Catalysed by dephospho-CoA kinase: coaE (H2Z33_04240).

## Reaction sequence 18
(1) L-Glutamate => gamma-L-Glutamyl-L-cysteine. ATP + L-Glutamate + L-Cysteine <=> ADP + Orthophosphate + gamma-L-Glutamyl-L-cysteine (R00894, EC 6.3.2.2). Catalysed by glutamate---cysteine ligase: gshA (H2Z33_13865).
(2) gamma-L-Glutamyl-L-cysteine => Glutathione. ATP + gamma-L-Glutamyl-L-cysteine + Glycine <=> ADP + Orthophosphate + Glutathione (R00497, EC 6.3.2.3). Catalysed by glutathione synthase: gshB (H2Z33_12640).

## Reaction sequence 19 (genes listed for only part of it)
(1) GTP => (8S)-3',8-Cyclo-7,8-dihydroguanosine 5'-triphosphate. GTP + S-Adenosyl-L-methionine + Reduced acceptor <=> (8S)-3',8-Cyclo-7,8-dihydroguanosine 5'-triphosphate + 5'-Deoxyadenosine + L-Methionine + Acceptor (R09394, EC 4.1.99.22). Catalysed by GTP 3',8-cyclase: moaA (H2Z33_00950).
(2) (8S)-3',8-Cyclo-7,8-dihydroguanosine 5'-triphosphate => Precursor Z. (8S)-3',8-Cyclo-7,8-dihydroguanosine 5'-triphosphate + H2O <=> Precursor Z + Diphosphate (R11372, EC 4.6.1.17). Catalysed by cyclic pyranopterin monophosphate synthase: moaC (H2Z33_00940).
(3) Precursor Z => Molybdopterin. Precursor Z + 2 Thiocarboxy-[sulfur-carrier protein] <=> Molybdopterin + 2 Sulfur-carrier protein (R09395, EC 2.8.1.12). Catalysed by molybdopterin synthase catalytic subunit: moaE (H2Z33_00930).
(4) Molybdopterin => Adenylated molybdopterin. ATP + Molybdopterin <=> Diphosphate + Adenylated molybdopterin (R09726, EC 2.7.7.75). Catalysed by molybdopterin adenylyltransferase: moaB (H2Z33_00945); molybdopterin adenylyltransferase: mog (H2Z33_04645).
(5) Adenylated molybdopterin => Molybdoenzyme molybdenum cofactor. Reaction R09735.

## Reaction sequence 20 (genes listed for only part of it)
(1) Tetrahydrofolate => 5,10-Methylenetetrahydrofolate. 5,10-Methylenetetrahydrofolate + Glycine + H2O <=> Tetrahydrofolate + L-Serine (R00945, EC 2.1.2.1). Catalysed by glycine hydroxymethyltransferase: H2Z33_14795.
(2) 5,10-Methylenetetrahydrofolate <=> 5,10-Methenyltetrahydrofolate. 5,10-Methylenetetrahydrofolate + NADP+ <=> 5,10-Methenyltetrahydrofolate + NADPH (R01220, EC 1.5.1.5). Catalysed by methylenetetrahydrofolate dehydrogenase (NADP+) / methenyltetrahydrofolate cyclohydrolase: folD (H2Z33_02215).
(3) 5,10-Methenyltetrahydrofolate <=> 10-Formyltetrahydrofolate. 5,10-Methenyltetrahydrofolate + H2O <=> 10-Formyltetrahydrofolate + H+ (R01655, EC 3.5.4.9). Catalysed by methylenetetrahydrofolate dehydrogenase (NADP+) / methenyltetrahydrofolate cyclohydrolase: folD.
(4) 10-Formyltetrahydrofolate => Tetrahydrofolate. Reaction R00943.

## Further reactions
  Cob(II)yrinate a,c diamide => Adenosyl cobyrinate a,c diamide. 2 ATP + 2 Cob(II)yrinate a,c diamide + [Reduced NADPH---hemoprotein reductase] <=> 2 Triphosphate + 2 Adenosyl cobyrinate a,c diamide + [Oxidized NADPH---hemoprotein reductase] (R12184, EC 2.5.1.17). Catalysed by cob(I)alamin adenosyltransferase: cobO (H2Z33_18690).
  Coproporphyrin III => Fe-coproporphyrin III. Fe-coproporphyrin III + 2 H+ <=> Coproporphyrin III + Fe2+ (R11329, EC 4.99.1.9). Catalysed by protoporphyrin/coproporphyrin ferrochelatase: hemH.
  D-Fructose 6-phosphate => D-Mannose 6-phosphate. D-Mannose 6-phosphate <=> D-Fructose 6-phosphate (R00772, EC 5.3.1.8). Catalysed by mannose-6-phosphate isomerase: manA (H2Z33_21045).
  D-Glucose 1-phosphate => UDP-glucose. UTP + D-Glucose 1-phosphate <=> Diphosphate + UDP-glucose (R00289, EC 2.7.7.9). Catalysed by UTP--glucose-1-phosphate uridylyltransferase: galF (H2Z33_16770), galU (H2Z33_18510).
  UDP-glucose => UDP-glucuronate. UDP-glucose + H2O + 2 NAD+ <=> UDP-glucuronate + 2 NADH + 2 H+ (R00286, EC 1.1.1.22). Catalysed by UDPglucose 6-dehydrogenase: ugd (H2Z33_16840).
  8-Amino-7-(carboxyamino)nonanoate => Dethiobiotin. 8-Amino-7-(carboxyamino)nonanoate + ATP <=> Dethiobiotin + ADP + Orthophosphate (R12934, EC 6.3.3.3). Catalysed by dethiobiotin synthetase: bioD.
  Chorismate => 4-Amino-4-deoxychorismate. Chorismate + L-Glutamine <=> 4-Amino-4-deoxychorismate + L-Glutamate (R01716, EC 2.6.1.85). Catalysed by para-aminobenzoate synthetase component II: pabA (H2Z33_10130); para-aminobenzoate synthetase component I: pabB (H2Z33_17925).
  4-Amino-4-deoxychorismate => 4-Aminobenzoate. 4-Amino-4-deoxychorismate <=> 4-Aminobenzoate + Pyruvate (R05553, EC 4.1.3.38). Catalysed by 4-amino-4-deoxychorismate lyase: pabC (H2Z33_22245).
  Phylloquinone => Phylloquinol. Phylloquinone + NADH + H+ <=> Phylloquinol + NAD+ (R03816, EC 1.6.5.2). Catalysed by NAD(P)H dehydrogenase (quinone): wrbA (H2Z33_22695).
  Heme => Heme O. Heme + H2O + trans,trans-Farnesyl diphosphate <=> Heme O + Diphosphate (R07411, EC 2.5.1.141). Catalysed by heme o synthase: cyoE (H2Z33_02670).
  GTP => 7,8-Dihydroneopterin 3'-triphosphate. GTP + H2O <=> 7,8-Dihydroneopterin 3'-triphosphate + Formate (R00424, EC 3.5.4.16). Catalysed by GTP cyclohydrolase IA: folE.
  7,8-Dihydroneopterin 3'-triphosphate => 6-Pyruvoyltetrahydropterin. 7,8-Dihydroneopterin 3'-triphosphate <=> 6-Pyruvoyltetrahydropterin + Triphosphate (R04286, EC 4.2.3.12). Catalysed by 6-pyruvoyltetrahydropterin/6-carboxytetrahydropterin synthase: queD (H2Z33_13490).
  4-Methyl-5-(2-phosphooxyethyl)thiazole + 4-Amino-5-hydroxymethyl-2-methylpyrimidine diphosphate => Thiamin monophosphate. 4-Amino-5-hydroxymethyl-2-methylpyrimidine diphosphate + 4-Methyl-5-(2-phosphooxyethyl)thiazole <=> Diphosphate + Thiamin monophosphate (R03223, EC 2.5.1.3). Catalysed by thiamine-phosphate pyrophosphorylase: thiE.
  Menaquinone => Menaquinol. Menaquinone + H+ + NADH <=> Menaquinol + NAD+ (R02964, EC 1.6.5.2). Catalysed by NAD(P)H dehydrogenase (quinone): wrbA.
  NAD+ => NADP+. ATP + NAD+ <=> ADP + NADP+ (R00104, EC 2.7.1.23). Catalysed by NAD+ kinase: nadK (H2Z33_14480).
  Dihydrofolate <=> Folate. Dihydrofolate + NAD+ <=> Folate + NADH + H+ (R02235, EC 1.5.1.3). Catalysed by dihydrofolate reductase: folA.
  Folate => Tetrahydrofolate. Tetrahydrofolate + 2 NAD+ <=> Folate + 2 NADH + 2 H+ (R00937, EC 1.5.1.3). Catalysed by dihydrofolate reductase: folA.
  Tetrahydrofolate <=> THF-L-glutamate. ATP + Tetrahydrofolate + L-Glutamate <=> ADP + Orthophosphate + THF-L-glutamate (R00942, EC 6.3.2.17). Catalysed by dihydrofolate synthase / folylpolyglutamate synthase: folC.
  Folate => Tetrahydrofolate. Tetrahydrofolate + 2 NADP+ <=> Folate + 2 NADPH + 2 H+ (R00940, EC 1.5.1.3). Catalysed by dihydrofolate reductase: folA.
  Dihydrofolate <=> Folate. Dihydrofolate + NADP+ <=> Folate + NADPH + H+ (R02236, EC 1.5.1.3). Catalysed by dihydrofolate reductase: folA.
  UDP-glucuronate <=> UDP-D-galacturonate (R01385, EC 5.1.3.6). Catalysed by UDP-glucuronate 4-epimerase: H2Z33_16845.
  4-Amino-5-hydroxymethyl-2-methylpyrimidine => 4-Amino-2-methyl-5-(phosphooxymethyl)pyrimidine. ATP + 4-Amino-5-hydroxymethyl-2-methylpyrimidine <=> ADP + 4-Amino-2-methyl-5-(phosphooxymethyl)pyrimidine (R03471, EC 2.7.1.49). Catalysed by hydroxymethylpyrimidine/phosphomethylpyrimidine kinase: thiD.
  5-(2-Hydroxyethyl)-4-methylthiazole => 4-Methyl-5-(2-phosphooxyethyl)thiazole. ATP + 5-(2-Hydroxyethyl)-4-methylthiazole <=> ADP + 4-Methyl-5-(2-phosphooxyethyl)thiazole (R04448, EC 2.7.1.50). Catalysed by hydroxyethylthiazole kinase: thiM (H2Z33_16475).
  Enzyme N6-(dihydrolipoyl)lysine <=> Enzyme N6-(lipoyl)lysine. Enzyme N6-(dihydrolipoyl)lysine + NAD+ <=> Enzyme N6-(lipoyl)lysine + NADH + H+ (R07618, EC 1.8.1.4). Catalysed by dihydrolipoyl dehydrogenase: lpdA (H2Z33_04170).
  Pyridoxal <=> Pyridoxal phosphate. ATP + Pyridoxal <=> ADP + Pyridoxal phosphate (R00174, EC 2.7.1.35). Catalysed by pyridoxine kinase: pdxK (H2Z33_15310), pdxY (H2Z33_21140).
  L-Methionine => S-Adenosyl-L-methionine. Orthophosphate + Diphosphate + S-Adenosyl-L-methionine <=> ATP + L-Methionine + H2O (R00177, EC 2.5.1.6). Catalysed by S-adenosylmethionine synthetase: metK (H2Z33_12665).
  Nicotinamide => Nicotinate. Nicotinamide + H2O <=> Nicotinate + Ammonia (R01268, EC 3.5.1.19). Catalysed by nicotinamidase/pyrazinamidase: pncA (H2Z33_21885).
  Nicotinate => Nicotinate D-ribonucleotide. Nicotinate D-ribonucleotide + Diphosphate + ADP + Orthophosphate <=> Nicotinate + 5-Phospho-alpha-D-ribose 1-diphosphate + ATP + H2O + H+ (R01724, EC 6.3.4.21). Catalysed by nicotinate phosphoribosyltransferase: pncB (H2Z33_22935).
  Cob(I)alamin => Cobamide coenzyme. ATP + Cob(I)alamin <=> Triphosphate + Cobamide coenzyme (R01492, EC 2.5.1.17). Catalysed by cob(I)alamin adenosyltransferase: cobO.
  Pyridoxine <=> Pyridoxine phosphate. ATP + Pyridoxine <=> ADP + Pyridoxine phosphate (R01909, EC 2.7.1.35). Catalysed by pyridoxine kinase: pdxK, pdxY.
  L-Cysteine => [Enzyme]-S-sulfanylcysteine. [Enzyme]-cysteine + L-Cysteine <=> [Enzyme]-S-sulfanylcysteine + L-Alanine (R07460, EC 2.8.1.7). Catalysed by cysteine desulfurase: iscS (H2Z33_14840).
  Octanoic acid => [Lipoyl-carrier protein E2]-N6-octanoyl-L-lysine. ATP + Octanoic acid + Lipoyl-carrier protein E2 <=> [Lipoyl-carrier protein E2]-N6-octanoyl-L-lysine + AMP + Diphosphate (R12429, EC 6.3.1.20). Catalysed by lipoate---protein ligase: lplA (H2Z33_04770).
  7,8-Dihydrobiopterin => Tetrahydrobiopterin. Tetrahydrobiopterin + NADP+ <=> 7,8-Dihydrobiopterin + NADPH + H+ (R11765, EC 1.5.1.3). Catalysed by dihydrofolate reductase: folA.
  THF-polyglutamate <=> THF-polyglutamate. ATP + THF-polyglutamate(n) + L-Glutamate <=> ADP + Orthophosphate + THF-polyglutamate(n+1) (R04241, EC 6.3.2.17). Catalysed by dihydrofolate synthase / folylpolyglutamate synthase: folC.

The pathway described above: Biosynthesis of cofactors - Enterobacter sp. YSU
KEGG pathway enty01240

## Modules complete in this genome
  Riboflavin biosynthesis, plants and bacteria, GTP => riboflavin/FMN/FAD (M00125)
  Tetrahydrofolate biosynthesis, GTP => THF (M00126)
  Thiamine biosynthesis, prokaryotes, AIR (+ DXP/tyrosine) => TMP/TPP (M00127)
  Adenine ribonucleotide biosynthesis, IMP => ADP,ATP (M00049)
  De novo pyrimidine biosynthesis, glutamine (+ PRPP) => UMP (M00051)
  Pyrimidine ribonucleotide biosynthesis, UMP => UDP/UTP,CDP/CTP (M00052)
  NAD biosynthesis, aspartate => quinolinate => NAD (M00115)
  Menaquinone biosynthesis, chorismate (+ polyprenyl-PP) => menaquinol (M00116)
  Ubiquinone biosynthesis, prokaryotes, chorismate (+ polyprenyl-PP) => ubiquinol (M00117)
  Glutathione biosynthesis, glutamate => glutathione (M00118)
  Pantothenate biosynthesis, valine/L-aspartate => pantothenate (M00119)
  Coenzyme A biosynthesis, pantothenate => CoA (M00120)
  Heme biosynthesis, plants and bacteria, glutamate => heme (M00121)
  Biotin biosynthesis, pimeloyl-ACP/CoA => biotin (M00123)
  Pyridoxal phosphate biosynthesis, erythrose-4P => pyridoxal-P (M00124)
  Pimeloyl-ACP biosynthesis, BioC-BioH pathway, malonyl-ACP => pimeloyl-ACP (M00572)
  Siroheme biosynthesis, glutamyl-tRNA => siroheme (M00846)
  Lipoic acid biosynthesis, plants and bacteria, octanoyl-ACP => dihydrolipoyl-E2/H (M00881)
